Glyoxylate and dicarboxylate metabolism in Metapseudomonas resinovorans NBRC 106553
Subsystem of KBase model GCF_000412695.1, a genome-scale metabolic model of Metapseudomonas resinovorans NBRC 106553. It holds 14 reactions and 47 genes.
The model file names no subsystems; reactions are grouped by the subsystem or pathway that their identifiers have in BiGG, VMH, KEGG or MetaCyc, so a group may be only a fragment of its pathway.

- NAD + Glycerate ⇌ NADH + H+ + Tartronate semialdehyde in the cytosol. (R)-Glycerate:NAD+ oxidoreductase (EC 1.1.1.60), encoded by PCA10_RS13140 and PCA10_RS10660 and PCA10_RS09455 and PCA10_RS08470.
- Hydroxypyruvate ⇌ Tartronate semialdehyde in the cytosol. hydroxypyruvate aldose-ketose-isomerase (EC 5.3.1.22), encoded by PCA10_RS08475 and PCA10_RS09460.
- NADP + Glycerate ⇌ NADPH + H+ + Tartronate semialdehyde in the cytosol. (R)-Glycerate:NADP+ oxidoreductase (EC 1.1.1.60), encoded by PCA10_RS13140 and PCA10_RS10660 and PCA10_RS09455 and PCA10_RS08470.
- Isocitrate ⇌ Succinate + Glyoxalate in the cytosol. isocitrate glyoxylate-lyase (succinate-forming) (EC 4.1.3.1), encoded by PCA10_RS12370.
- H2O + NAD + Glyoxalate ⇌ NADH + 2 H+ + Oxalate in the cytosol. aldehyde dehydrogenase (glyoxylate, NAD), encoded by PCA10_RS13950 and PCA10_RS03815 and PCA10_RS27505 and PCA10_RS21560 and PCA10_RS04215 and PCA10_RS16105 and PCA10_RS12860 and PCA10_RS07035 and PCA10_RS13155 and PCA10_RS15755 and PCA10_RS13480 and PCA10_RS19285 and PCA10_RS23485 and PCA10_RS07740 and PCA10_RS01295 and PCA10_RS24690 and PCA10_RS15505 and PCA10_RS17995.
- 2 Glyoxalate + H+ → CO2 + Tartronate semialdehyde in the cytosol. glyoxylate carboxy-lyase (dimerizing; tartronate-semialdehyde-forming) (EC 4.1.1.47), encoded by PCA10_RS09465.
- 4-Hydroxy-2-oxoglutarate ⇌ Pyruvate + Glyoxalate in the cytosol. 4-hydroxy-2-oxoglutarate glyoxylate-lyase (pyruvate-forming) (EC 4.1.3.16, 4.1.3.42), encoded by PCA10_RS09880 and PCA10_RS07255.
- 2 H2O2 → 2 H2O + O2 in the cytosol. hydrogen-peroxide:hydrogen-peroxide oxidoreductase (EC 1.11.1.21, 1.11.1.6), encoded by PCA10_RS03110 and PCA10_RS12250 and PCA10_RS14960 and PCA10_RS12160.
- H2O + 10-Formyltetrahydrofolate → Formate + H+ + Tetrahydrofolate in the cytosol. 10-Formyltetrahydrofolate amidohydrolase (EC 3.5.1.10), encoded by PCA10_RS07080 and PCA10_RS06025 and PCA10_RS02205 and PCA10_RS07155.
- NAD + Formate → NADH + CO2 in the cytosol. Formate:NAD+ oxidoreductase (EC 1.17.1.9, 1.2.1.2), encoded by PCA10_RS25275 or PCA10_RS25280 or PCA10_RS26935 or (PCA10_RS25290 and PCA10_RS25285) or PCA10_RS14085 or PCA10_RS26930.
- 2 L-Glutamate + 2 Oxidizedferredoxin ⇌ 2-Oxoglutarate + L-Glutamine + 2 H+ + 2 Reducedferredoxin in the cytosol. L-Glutamate:ferredoxin oxidoreductase (transaminating) (EC 1.4.7.1), encoded by PCA10_RS08410.
- H2O + 2-Phosphoglycolate → Phosphate + Glycolate in the cytosol. 2-Phosphoglycolate phosphohydrolase (EC 3.1.3.18), encoded by PCA10_RS00210 and PCA10_RS02740.
- O2 + Glycolate → H2O2 + Glyoxalate in the cytosol. Glycolate:oxygen 2-oxidoreductase (EC 1.1.3.15), encoded by PCA10_RS13850.
- H2O + NAD + Glycolaldehyde → NADH + 2 H+ + Glycolate in the cytosol. glycolaldehyde:NAD+ oxidoreductase (EC 1.2.1.21), no gene assigned.